# Peroxisome - Metallosphaera sedula Ron 12/II
KEGG pathway mpru04146
Organism: Metallosphaera sedula Ron 12/II (Prokaryotes > Archaea > Thermoproteota > Metallosphaera)
Projected from a reference pathway through KEGG orthologs, so not all of it need apply to this organism.
Class: Cellular Processes > Transport and catabolism

Peroxisomes are essential organelles that play a key role in redox signalling and lipid homeostasis. They contribute to many crucial metabolic processes such as fatty acid oxidation, biosynthesis of ether lipids and free radical detoxification. The biogenesis of peroxisomes starts with the early peroxins PEX3, PEX16 and PEX19 and proceeds via several steps. The import of membrane proteins into peroxisomes needs PEX19 for recognition, targeting and insertion via docking at PEX3. Matrix proteins in the cytosol are recognized by peroxisomal targeting signals (PTS) and transported to the docking complex at the peroxisomal membrane. Peroxisomes' deficiencies lead to severe and often fatal inherited peroxisomal disorders (PD). PDs are usually classified in two groups. The first group is disorders of peroxisome biogenesis which include Zellweger syndrome, and the second group is single peroxisomal enzyme deficiencies.

[Genes]
- DFR88_01435: AMP-dependent synthetase [K01897; EC 6.2.1.3]
- DFR88_10200: long-chain fatty acid--CoA ligase [K01897; EC 6.2.1.3]
- mvk (DFR88_10270): mevalonate kinase [K00869; EC 2.7.1.36]
- DFR88_03065: NADP-dependent isocitrate dehydrogenase [K00031; EC 1.1.1.42]
- DFR88_08735: superoxide dismutase [K04564; EC 1.15.1.1]
